# Cardiolipin Biosynthesis CL(18:1(11Z)/16:0/18:1(11Z)/22:5(4Z,7Z,10Z,13Z,16Z)) (SMP0093893, PW094914)

Organism: Rattus norvegicus
Category: Metabolite Pathway / Metabolic

## Summary
Cardiolipin (CL) is an important component of the inner mitochondrial membrane where it constitutes about 20% of the total lipid composition. It is essential for the optimal function of numerous enzymes that are involved in mitochondrial energy metabolism (Wikipedia). Cardiolipin biosynthesis occurs mainly in the mitochondria, but there also exists an alternative synthesis route for CDP-diacylglycerol that takes place in the endoplasmic reticulum. This second route may supplement this pathway. All membrane-localized enzymes are coloured dark green in the image. First, dihydroxyacetone phosphate (or glycerone phosphate) from glycolysis is used by the cytosolic enzyme glycerol-3-phosphate dehydrogenase [NAD(+)] to synthesize sn-glycerol 3-phosphate. Second, the mitochondrial outer membrane enzyme glycerol-3-phosphate acyltransferase esterifies an acyl-group to the sn-1 position of sn-glycerol 3-phosphate to form 1-acyl-sn-glycerol 3-phosphate (lysophosphatidic acid or LPA). Third, the enzyme 1-acyl-sn-glycerol-3-phosphate acyltransferase converts LPA into phosphatidic acid (PA or 1,2-diacyl-sn-glycerol 3-phosphate) by esterifying an acyl-group to the sn-2 position of the glycerol backbone. PA is then transferred to the inner mitochondrial membrane to continue cardiolipin synthesis. Fourth, magnesium-dependent phosphatidate cytidylyltransferase catalyzes the conversion of PA into CDP-diacylglycerol. Fifth, CDP-diacylglycerol--glycerol-3-phosphate 3-phosphatidyltransferase synthesizes phosphatidylglycerophosphate (PGP). Sixth, phosphatidylglycerophosphatase and protein-tyrosine phosphatase dephosphorylates PGP to form phosphatidylglycerol (PG). Last, cardiolipin synthase catalyzes the synthesis of cardiolipin by transferring a phosphatidyl group from a second CDP-diacylglycerol to PG. It requires a divalent metal cation cofactor.

## Proteins
Phosphatidate cytidylyltransferase (Cds2, G3V8W2); Phosphatidylglycerophosphatase and protein-tyrosine phosphatase 1 (Ptpmt1, G3V7B6); CDP-diacylglycerol--glycerol-3-phosphate 3-phosphatidyltransferase (Pgs1, D4A5W8); Cardiolipin synthase (CMP-forming) (Crls1, Q5U2V5); Glycerol-3-phosphate dehydrogenase [NAD(+)] (Gpd1l, D3ZAP9); Glycerol-3-phosphate acyltransferase 2, mitochondrial (Gpat2, D3ZI76); 1-acylglycerol-3-phosphate O-acyltransferase 1

## Metabolites
CDP-DG(18:1(11Z)/16:0); CDP-DG(18:1(11Z)/22:5(4Z,7Z,10Z,13Z,16Z)); CL(18:1(11Z)/16:0/18:1(11Z)/22:5(4Z,7Z,10Z,13Z,16Z)); Coenzyme A; Cytidine monophosphate; Cytidine triphosphate; Dihydroxyacetone phosphate; Glycerol 3-phosphate; Hydrogen Ion; LPA(18:1(11Z)/0:0); NAD; NADH; PA(18:1(11Z)/16:0); PG(18:1(11Z)/16:0); PGP(18:1(11Z)/16:0); Palmityl-CoA; Phosphate; Pyrophosphate; Water; cis-Vaccenoyl-CoA

## Reactions
1. NADH + Dihydroxyacetone phosphate + Hydrogen Ion => NAD + Glycerol 3-phosphate; catalyst: Glycerol-3-phosphate dehydrogenase [NAD(+)], cytoplasmic (Gpd1l)
2. Glycerol 3-phosphate + cis-Vaccenoyl-CoA => Coenzyme A + LPA(18:1(11Z)/0:0); catalyst: Glycerol-3-phosphate acyltransferase 2, mitochondrial (Gpat2)
3. Palmityl-CoA + LPA(18:1(11Z)/0:0) => Coenzyme A + PA(18:1(11Z)/16:0); catalyst: 1-acylglycerol-3-phosphate O-acyltransferase 1
4. Transport: PA(18:1(11Z)/16:0) [Mitochondrial Outer Membrane] => PA(18:1(11Z)/16:0) [Mitochondrial Inner Membrane]
5. Cytidine triphosphate + PA(18:1(11Z)/16:0) => CDP-DG(18:1(11Z)/16:0) + Pyrophosphate; catalyst: Phosphatidate cytidylyltransferase (Cds2); EC 2.7.7.41
6. CDP-DG(18:1(11Z)/16:0) + Glycerol 3-phosphate => Cytidine monophosphate + PGP(18:1(11Z)/16:0); catalyst: CDP-diacylglycerol--glycerol-3-phosphate 3-phosphatidyltransferase (Pgs1); EC 2.7.8.5
7. Water + PGP(18:1(11Z)/16:0) => PG(18:1(11Z)/16:0) + Phosphate; catalyst: Phosphatidylglycerophosphatase and protein-tyrosine phosphatase 1 (Ptpmt1)
8. PG(18:1(11Z)/16:0) + CDP-DG(18:1(11Z)/22:5(4Z,7Z,10Z,13Z,16Z)) => Cytidine monophosphate + CL(18:1(11Z)/16:0/18:1(11Z)/22:5(4Z,7Z,10Z,13Z,16Z)); catalyst: Cardiolipin synthase (CMP-forming) (Crls1)

## Linked pathways
Glycolysis via Dihydroxyacetone phosphate

## References
PMID 15057822, PMID 22673903, PMID 15489334, PMID 15632090